Cardiolipin Biosynthesis CL(i-12:0/i-19:0/a-15:0/i-16:0)[rac] (SMP0524772)

Organism: Mus musculus
Category: Metabolite Pathway / Metabolic

Description
Cardiolipin (CL) is an important component of the inner mitochondrial membrane where it constitutes about 20% of the total lipid composition. It is essential for the optimal function of numerous enzymes that are involved in mitochondrial energy metabolism (Wikipedia). Cardiolipin biosynthesis occurs mainly in the mitochondria, but there also exists an alternative synthesis route for CDP-diacylglycerol that takes place in the endoplasmic reticulum. This second route may supplement this pathway. All membrane-localized enzymes are coloured dark green in the image. First, dihydroxyacetone phosphate (or glycerone phosphate) from glycolysis is used by the cytosolic enzyme glycerol-3-phosphate dehydrogenase [NAD(+)] to synthesize sn-glycerol 3-phosphate. Second, the mitochondrial outer membrane enzyme glycerol-3-phosphate acyltransferase esterifies an acyl-group to the sn-1 position of sn-glycerol 3-phosphate to form 1-acyl-sn-glycerol 3-phosphate (lysophosphatidic acid or LPA). Third, the enzyme 1-acyl-sn-glycerol-3-phosphate acyltransferase converts LPA into phosphatidic acid (PA or 1,2-diacyl-sn-glycerol 3-phosphate) by esterifying an acyl-group to the sn-2 position of the glycerol backbone. PA is then transferred to the inner mitochondrial membrane to continue cardiolipin synthesis. Fourth, magnesium-dependent phosphatidate cytidylyltransferase catalyzes the conversion of PA into CDP-diacylglycerol. Fifth, CDP-diacylglycerol--glycerol-3-phosphate 3-phosphatidyltransferase synthesizes phosphatidylglycerophosphate (PGP). Sixth, phosphatidylglycerophosphatase and protein-tyrosine phosphatase dephosphorylates PGP to form phosphatidylglycerol (PG). Last, cardiolipin synthase catalyzes the synthesis of cardiolipin by transferring a phosphatidyl group from a second CDP-diacylglycerol to PG. It requires a divalent metal cation cofactor.

References
PMID 3027100, PMID 3755721, PMID 3015943, PMID 1721057, PMID 16682971, PMID 16141072